Alternate Carbon Metabolism in Finegoldia magna ATCC 29328
Subsystem of Finegoldia magna ATCC 29328 (cgj-tang/MAMBO_MCMC_run), a genome-scale metabolic model of Finegoldia magna ATCC 29328. It holds 27 reactions and 26 genes.
The model file names no subsystems; reactions are grouped by the subsystem or pathway that their identifiers have in BiGG, VMH, KEGG or MetaCyc, so a group may be only a fragment of its pathway.

- Adenosine + Water → Adenine + D-ribose in the cytosol. adenosine hydrolase (EC 3.2.2.8), encoded by g.927.peg.103.
- ATP + D-ribose → ADP + proton + alpha-D-Ribose 5-phosphate in the cytosol. ribokinase (EC 2.7.1.15), encoded by g.927.peg.301.
- D-Glyceraldehyde + proton + Nicotinamide adenine dinucleotide - reduced ⇌ Glycerol + Nicotinamide adenine dinucleotide in the cytosol. alcohol dehydrogenase (glycerol) (EC 1.1.1.1), encoded by g.927.peg.1317.
- butanol + Nicotinamide adenine dinucleotide ⇌ Butanal + proton + Nicotinamide adenine dinucleotide - reduced in the cytosol. alcohol dehydrogenase (butanol) (EC 1.1.1.-), encoded by Unknown and g.927.peg.387.
- acetaldehyde + Water + Nicotinamide adenine dinucleotide → acetate + 2 proton + Nicotinamide adenine dinucleotide - reduced in the cytosol. aldehyde dehydrogenase (acetaldehyde, NAD) (EC 1.2.1.3), encoded by g.927.peg.367.
- Maltose + maltotriose → D-glucose + Maltotetraose in the cytosol. Amylomaltase (maltotriose) (EC 2.4.1.25), encoded by g.927.peg.1129.
- D-glucose ⇌ D-Fructose in the cytosol. xylose isomerase (EC 5.3.1.5), encoded by g.927.peg.1601.
- ATP + D-Fructose → ADP + D-Fructose 6-phosphate + proton in the cytosol. hexokinase (D-fructose:ATP) (EC 2.7.1.1), no gene assigned.
- Nicotinamide adenine dinucleotide + D-Sorbitol 6-phosphate ⇌ D-Fructose 6-phosphate + proton + Nicotinamide adenine dinucleotide - reduced in the cytosol. sorbitol-6-phosphate dehydrogenase (EC 1.1.1.140), encoded by g.927.peg.1020 or g.927.peg.1020.
- Maltose + Maltotetraose → D-glucose + maltopentaose in the cytosol. Amylomaltase (maltotetraose) (EC 2.4.1.25), encoded by g.927.peg.1129.
- Maltose + maltopentaose → D-glucose + Maltohexaose in the cytosol. Amylomaltase (maltopentaose) (EC 2.4.1.25), encoded by g.927.peg.1129.
- Maltose + Maltohexaose → D-glucose + maltoheptaose in the cytosol. Amylomaltase (maltohexaose) (EC 2.4.1.25), encoded by g.927.peg.1129.
- 2-Dehydro-3-deoxy-D-gluconate + ATP → 2-Dehydro-3-deoxy-D-gluconate 6-phosphate + ADP + proton in the cytosol. 2-dehydro-3-deoxygluconokinase (EC 2.7.1.178, 2.7.1.45), encoded by g.927.peg.1029.
- 2-Dehydro-3-deoxy-D-galactonate 6-phosphate ⇌ Glyceraldehyde 3-phosphate + pyruvate in the cytosol. 2-dehydro-3-deoxy-6-phosphogalactonate aldolase (EC 4.1.2.21), encoded by g.927.peg.996.
- glycerone + Phosphoenolpyruvate → Dihydroxyacetone phosphate + pyruvate in the cytosol. Dihydroxyacetone phosphotransferase (EC 2.7.1.121), encoded by g.927.peg.596.
- Glycerol 3-phosphate + Nicotinamide adenine dinucleotide phosphate ⇌ Dihydroxyacetone phosphate + proton + Nicotinamide adenine dinucleotide phosphate - reduced in the cytosol. glycerol-3-phosphate dehydrogenase (NADP) (EC 1.1.1.94), encoded by g.927.peg.1646 or g.927.peg.1646.
- ATP + 2-deoxy-D-ribose → 2-deoxy-D-ribose 5-phosphate(2-) + ADP + proton in the cytosol. Deoxyribokinase (EC 2.7.1.15), encoded by g.927.peg.301.
- ATP + D-Fructose 1-phosphate → ADP + D-Fructose 1,6-bisphosphate + proton in the cytosol. fructose-1-phosphate kinase (EC 2.7.1.56), encoded by 334413.6.peg.1493 or 334413.6.peg.474.
- gamma-glutamyl-gamma-butyraldehyde + Water + Nicotinamide adenine dinucleotide phosphate ⇌ gamma-glutamyl-gamma aminobutyric acid + 2 proton + Nicotinamide adenine dinucleotide phosphate - reduced in the cytosol. gamma-glutamyl-gamma aminobutyric acid dehydrogenase (EC 1.2.1.-), encoded by g.927.peg.1651.
- (3S)-3-Hydroxyadipyl-CoA + Nicotinamide adenine dinucleotide → proton + Nicotinamide adenine dinucleotide - reduced + 3-Oxoadipyl-CoA in the cytosol. 3-hydroxyadipyl-CoA dehydrogenase (NADH) (EC 1.1.1.35), encoded by (Unknown and g.927.peg.1758) or g.927.peg.1758.
- 2-Oxobutanoate + Coenzyme A → Formate + Propanoyl-CoA in the cytosol. 2-Oxobutanoate formate lyase (EC 2.3.1.54), encoded by g.927.peg.818.
- hydrogenphosphate + Propanoyl-CoA → Coenzyme A + Propanoyl phosphate in the cytosol. Phosphate acetyltransferase (EC 2.3.1.8), encoded by g.927.peg.291.
- ADP + Propanoyl phosphate ⇌ ATP + propionate in the cytosol. Propionate kinase (EC 2.7.2.1), encoded by g.927.peg.499.
- ATP + D-Tagatose 6-phosphate → ADP + proton + D-Tagatose 1,6-biphosphate in the cytosol. Phosphofructokinase (EC 2.7.1.11), encoded by (g.927.peg.1589 and (g.927.peg.1009 or g.927.peg.30)) or g.927.peg.506.
- 2-phosphonatoglycolate(3-) + Water → glycolate + hydrogenphosphate in the cytosol. Phosphoglycolate phosphatase (EC 3.1.3.18), encoded by g.927.peg.1740 or g.927.peg.344.
- D-Glucose 1-phosphate ⇌ D-Glucose 6-phosphate in the cytosol. phosphoglucomutase (EC 5.4.2.2), no gene assigned.
- aldehydo-D-xylose ⇌ D-xylulose in the cytosol. xylose isomerase (EC 5.3.1.5), encoded by g.927.peg.1601.

Genes: g.927.peg.103, g.927.peg.1317, Unknown, g.927.peg.387, g.927.peg.367, g.927.peg.1129, g.927.peg.1029, g.927.peg.996, g.927.peg.596, g.927.peg.301, 334413.6.peg.1493, 334413.6.peg.474, g.927.peg.1646, g.927.peg.1651, g.927.peg.1758, g.927.peg.818, g.927.peg.1589, g.927.peg.1009, g.927.peg.30, g.927.peg.506, g.927.peg.1740, g.927.peg.344, g.927.peg.499, g.927.peg.291, g.927.peg.1020, g.927.peg.1601